Reactions with no subsystem in Filifactor alocis ATCC 35896 (part 1 of 2)
Subsystem of KBase model GCF_000163895.2, a genome-scale metabolic model of Filifactor alocis ATCC 35896. It holds 210 reactions and 150 genes.

1. [Acyl-carrier-protein] acetyltransferase
   CoA + Myristoyl-ACP <=> Myristoyl-CoA + ACP  (cytosol)
   Genes: fabD

2. myristoyl-glycerol-3-phosphate O-acyltransferase, EC 2.3.1.15
   Glycerol-3-phosphate + Myristoyl-CoA => CoA + 1-tetradecanoyl-sn-glycerol 3-phosphate  (cytosol)
   Genes: plsX and plsY

3. myristoyl-1-acylglycerol-3-phosphate O-acyltransferase, EC 2.3.1.51
   H+ + Myristoyl-CoA + 1-tetradecanoyl-sn-glycerol 3-phosphate => CoA + 1,2-ditetradecanoyl-sn-glycerol 3-phosphate  (cytosol)
   Genes: HMPREF0389_RS06085

4. stearyl-ACP:[acyl-carrier-protein] transferase, EC 2.3.1.3
   CoA + H+ + Octodecanoyl-ACP <=> strcoa + ACP  (cytosol)
   Genes: fabD

5. stearoyl-1-acylglycerol-3-phosphate O-acyltransferase, EC 2.3.1.51
   H+ + strcoa + 1-octadecanoyl-sn-glycerol 3-phosphate => CoA + 1,2-dioctadecanoyl-sn-glycerol 3-phosphate  (cytosol)
   Genes: HMPREF0389_RS06085

6. 13-methyl-tetra-decanoyl-ACP:[acyl-carrier-protein] transferase, EC 2.3.1.0
   CoA + 2 H+ + 13-methyl-tetra-decanoyl-ACP <=> fa3coa + ACP  (cytosol)
   Genes: fabD

7. isopentadecanoyl-glycerol-3-phosphate O-acyltransferase, EC 2.3.1.15
   Glycerol-3-phosphate + fa3coa => CoA + 1-isopentadecanoyl-sn-glycerol 3-phosphate  (cytosol)
   Genes: plsX and plsY

8. isopentadecanoyl-1-acylglycerol-3-phosphate O-acyltransferase, EC 2.3.1.51
   fa3coa + 1-isopentadecanoyl-sn-glycerol 3-phosphate => CoA + H+ + 1,2-diisopentadecanoyl-sn-glycerol 3-phosphate  (cytosol)
   Genes: HMPREF0389_RS06085

9. isopentadecanoyl-phosphatidate cytidylyltransferase, EC 2.7.7.41
   CTP + 1,2-diisopentadecanoyl-sn-glycerol 3-phosphate <=> PPi + H+ + CDP-1,2-diisopentadecanoylglycerol  (cytosol)
   Genes: HMPREF0389_RS02625

10. isopentadecanoyl-CDPdiacylglycerol:sn-glycerol-3-phosphate 3-phosphatidyltransferase, EC 2.7.8.5
   Glycerol-3-phosphate + CDP-1,2-diisopentadecanoylglycerol <=> CMP + Diisopentadecanoylphosphatidylglycerophosphate  (cytosol)
   Genes: pgsA

11. isopentadecanoyl-CDPdiacylglycerol-serine O-phosphatidyltransferase, EC 2.7.8.8
   L-Serine + CDP-1,2-diisopentadecanoylglycerol => CMP + 2 H+ + Diisopentadecanoylphosphatidylserine  (cytosol)
   Genes: HMPREF0389_RS03160

12. isopentadecanoyl-phosphatidylserine decarboxylase, EC 4.1.1.65
   2 H+ + Diisopentadecanoylphosphatidylserine <=> CO2 + Diisopentadecanoylphosphatidylethanolamine  (cytosol)
   Genes: HMPREF0389_RS03155

13. 2-methylbutanoyl-CoA:[acyl-carrier-protein] transferase, EC 2.3.1.0
   2-Methylbutyryl-CoA + ACP <=> CoA + H+ + 2-methylbutyryl-ACP  (cytosol)
   Genes: fabD

14. 4-methyl-3-oxo-hexanoyl-ACP:malonyl-[acyl-carrier-protein] C-acyltransferase (decarboxylating), EC 2.3.1.0
   Malonyl-acyl-carrierprotein- + 2-methylbutyryl-ACP => CO2 + ACP + 4-methyl-3-oxo-hexanoyl-ACP  (cytosol)
   Genes: HMPREF0389_RS06980 and fabF

15. 2-methylpropionyl-CoA:[acyl-carrier-protein] transferase, EC 2.3.1.0
   Isobutyryl-CoA + ACP <=> CoA + H+ + isobutyryl-ACP  (cytosol)
   Genes: fabD

16. 2-methylpropionyl-ACP:malonyl-[acyl-carrier-protein] C-acyltransferase (decarboxylating), EC 2.3.1.0
   Malonyl-acyl-carrierprotein- + isobutyryl-ACP => CO2 + ACP + 4-methyl-3-oxo-pentanoyl-ACP  (cytosol)
   Genes: fabF and HMPREF0389_RS06980

17. 14-methyl-hexa-decanoyl-ACP:[acyl-carrier-protein] transferase, EC 2.3.1.0
   CoA + 2 H+ + 14-methyl-hexa-decanoyl-ACP <=> fa12coa + ACP  (cytosol)
   Genes: fabD

18. anteisoheptadecanoyl-1-acylglycerol-3-phosphate O-acyltransferase, EC 2.3.1.51
   fa12coa + 1-anteisoheptadecanoyl-sn-glycerol 3-phosphate => CoA + H+ + 1,2-dianteisoheptadecanoyl-sn-glycerol 3-phosphate  (cytosol)
   Genes: HMPREF0389_RS06085

19. anteisoheptadecanoyl-phosphatidate cytidylyltransferase, EC 2.7.7.41
   CTP + 1,2-dianteisoheptadecanoyl-sn-glycerol 3-phosphate <=> PPi + H+ + CDP-1,2-dianteisoheptadecanoylglycerol  (cytosol)
   Genes: HMPREF0389_RS02625

20. anteisoheptadecanoyl-CDPdiacylglycerol-serine O-phosphatidyltransferase, EC 2.7.8.8
   L-Serine + CDP-1,2-dianteisoheptadecanoylglycerol => CMP + 2 H+ + Dianteisoheptadecanoylphosphatidylserine  (cytosol)
   Genes: HMPREF0389_RS03160

21. anteisoheptadecanoyl-phosphatidylserine decarboxylase, EC 4.1.1.65
   2 H+ + Dianteisoheptadecanoylphosphatidylserine <=> CO2 + Dianteisoheptadecanoylphosphatidylethanolamine  (cytosol)
   Genes: HMPREF0389_RS03155

22. GramPositiveBiomass auto biomass
   41.2914 ATP + 0.00793966 NAD + 0.00793966 NADP + 0.00793966 CoA + 0.00793966 FAD + 0.00793966 Pyridoxal phosphate + 0.00793966 S-Adenosyl-L-methionine + 0.261005 L-Glutamate + 0.00793966 Heme + 0.00793966 Mn2+ + 0.409331 Glycine + 0.00793966 Zn2+ + 0.267561 L-Alanine + 0.0424026 GTP + 0.323695 L-Lysine + 0.148326 L-Aspartate + 0.00793966 GSH + 0.00793966 Sulfate + 0.193398 L-Arginine + 0.0261242 CTP + 0.261005 L-Glutamine + 0.216753 L-Serine + 0.00793966 TPP + 0.00793966 Cu2+ + 0.113498 L-Methionine + 0.0282247 UTP + 0.00793966 Ca2+ + 0.0544956 L-Tryptophan + 0.176189 L-Phenylalanine + 41.257 H+ + 0.11104 L-Tyrosine + 0.056954 L-Cysteine + 0.00793966 Tetrahydrofolate + 0.00793966 Cl- + 0.34746 L-Leucine + 0.0173628 dATP + 0.00793966 Putrescine + 0.0819482 L-Histidine + 0.161028 L-Proline + 0.148326 L-Asparagine + 0.00793966 Co2+ + 0.307716 L-Valine + 0.186842 L-Threonine + 0.00793966 Calomide + 0.00793966 10-Formyltetrahydrofolate + 0.00793966 K+ + 0.00793966 Riboflavin + 0.00951461 dGTP + 0.00793966 Mg + 0.00793966 Spermidine + 0.270429 L-Isoleucine + 0.00793966 5-Methyltetrahydrofolate + 0.00951461 dCTP + 0.0173628 TTP + 0.00793966 Siroheme + 0.00180606 Bactoprenyl diphosphate + 0.00793966 Fe2+ + 0.00793966 fe3 + 0.00180606 tcam + 0.00793966 ACP + 0.00793966 2-Demethylmenaquinone 8 + 0.00793966 Menaquinone 8 + 0.00858713 phosphatidylethanolamine dioctadecanoyl + 0.00858713 Phosphatidylglycerol dioctadecanoyl + 0.00793966 Ubiquinone-8 + 0.00180606 Peptidoglycan polymer (n subunits) + 0.00180606 glycerol teichoic acid (n=45), linked, unsubstituted + 0.00180606 glycerol teichoic acid (n=45), linked, D-ala substituted + 0.00180606 glycerol teichoic acid (n=45), linked, glucose substituted + 0.00858713 Diisoheptadecanoylphosphatidylethanolamine + 0.00858713 Dianteisoheptadecanoylphosphatidylethanolamine + 0.00858713 Diisoheptadecanoylphosphatidylglycerol + 0.00858713 Dianteisoheptadecanoylphosphatidylglycerol + 0.00180606 Stearoyllipoteichoic acid (n=24), linked, unsubstituted + 0.00180606 Isoheptadecanoyllipoteichoic acid (n=24), linked, unsubstituted + 0.00180606 Anteisoheptadecanoyllipoteichoic acid (n=24), linked, unsubstituted + 0.00180606 Stearoyllipoteichoic acid (n=24), linked, glucose substituted + 0.00180606 Isoheptadecanoyllipoteichoic acid (n=24), linked, glucose substituted + 0.00180606 Anteisoheptadecanoyllipoteichoic acid (n=24), linked, glucose substituted + 0.00180606 Stearoyllipoteichoic acid (n=24), linked, N-acetyl-D-glucosamine + 0.00180606 Isoheptadecanoyllipoteichoic acid (n=24), linked, N-acetyl-D-glucosamine + 0.00180606 Anteisoheptadecanoyllipoteichoic acid (n=24), linked, N-acetyl-D-glucosamine + 0.00180606 Stearoyllipoteichoic acid (n=24), linked, D-alanine substituted + 0.00180606 Isoheptadecanoyllipoteichoic acid (n=24), linked, D-alanine substituted + 0.00180606 Anteisoheptadecanoyllipoteichoic acid (n=24), linked, D-alanine substituted + 0.00858713 Stearoylcardiolipin (B. subtilis) + 0.00858713 Isoheptadecanoylcardiolipin (B. subtilis) + 0.00858713 Anteisoheptadecanoylcardiolipin (B. subtilis) + Protein biosynthesis + DNA replication + RNA transcription => 45.354 H2O + 41.257 ADP + 41.2491 Phosphate + 0.184901 PPi + 0.00793966 Dimethylbenzimidazole + 0.00793966 Cobinamide + Biomass + 0.00793966 apo-ACP + 0.00722423 Peptidoglycan polymer (n-1 subunits)  (cytosol)

23. Peptidoglycan subunit synthesis
   Undecaprenyl-diphospho-N-acetylmuramoyl--N-acetylglucosamine-L-ala-D-glu-meso-2-6-diaminopimeloyl-D-ala-D-ala + Peptidoglycan polymer (n-1 subunits) <=> Bactoprenyl diphosphate + Peptidoglycan polymer (n subunits)  (cytosol)
   Genes: HMPREF0389_RS05290 and HMPREF0389_RS04075

24. Teichoic acid (D-alanine substituted) export, EC 3.6.3.40
   Prenol-45n teichoic acid-alanine substituted + Peptidoglycan polymer (n-1 subunits) => H+ + Undecaprenylphosphate + glycerol teichoic acid (n=45), linked, D-ala substituted  (cytosol)

25. Teichoic acid (unsubstituted) export, EC 3.6.3.40
   Prenol-45n teichoic acid + Peptidoglycan polymer (n-1 subunits) => H+ + Undecaprenylphosphate + glycerol teichoic acid (n=45), linked, unsubstituted  (cytosol)

26. Teichoic acid (glucose substituted) export, EC 3.6.3.40
   Prenol-45n teichoic acid-glucose substituted + Peptidoglycan polymer (n-1 subunits) => H+ + Undecaprenylphosphate + glycerol teichoic acid (n=45), linked, glucose substituted  (cytosol)

27. anteisoheptadecanoyl-CDPdiacylglycerol:sn-glycerol-3-phosphate 3-phosphatidyltransferase, EC 2.7.8.5
   Glycerol-3-phosphate + CDP-1,2-dianteisoheptadecanoylglycerol <=> CMP + Dianteisoheptadecanoylphosphatidylglycerophosphate  (cytosol)
   Genes: pgsA

28. anteisoheptadecanoyl-Phosphatidylglycerophosphate phosphohydrolase, EC 3.1.3.27
   H2O + Dianteisoheptadecanoylphosphatidylglycerophosphate => Phosphate + H+ + Dianteisoheptadecanoylphosphatidylglycerol  (cytosol)

29. anteisoheptadecanoyl-cardiolipin synthase
   2 Dianteisoheptadecanoylphosphatidylglycerol <=> Glycerol + Anteisoheptadecanoylcardiolipin (B. subtilis)  (cytosol)
   Genes: cls

30. stearoyl-cardiolipin synthase
   2 Phosphatidylglycerol dioctadecanoyl <=> Glycerol + Stearoylcardiolipin (B. subtilis)  (cytosol)
   Genes: cls

31. isoheptadecanoyl-cardiolipin synthase
   2 Diisoheptadecanoylphosphatidylglycerol <=> Glycerol + Isoheptadecanoylcardiolipin (B. subtilis)  (cytosol)
   Genes: cls

32. myristoyl-cardiolipin synthase
   2 Phosphatidylglycerol ditetradecanoyl <=> Glycerol + Myristoylcardiolipin (B. subtilis)  (cytosol)
   Genes: cls

33. isohexadecanoyl-cardiolipin synthase
   2 Diisohexadecanoylphosphatidylglycerol <=> Glycerol + Isohexadecanoylcardiolipin (B. subtilis)  (cytosol)
   Genes: cls

34. isopentadecanoyl-cardiolipin synthase
   2 Diisopentadecanoylphosphatidylglycerol <=> Glycerol + Isopentadecanoylcardiolipin (B. subtilis)  (cytosol)
   Genes: cls

35. palmitoyl-cardiolipin synthase
   2 Phosphatidylglycerol dihexadecanoyl <=> Glycerol + Palmitoylcardiolipin (B. subtilis)  (cytosol)
   Genes: cls

36. isotetradecanoyl-cardiolipin synthase
   2 Diisotetradecanoylphosphatidylglycerol <=> Glycerol + Isotetradecanoylcardiolipin (B. subtilis)  (cytosol)
   Genes: cls

37. anteisopentadecanoyl-cardiolipin synthase
   2 Dianteisopentadecanoylphosphatidylglycerol <=> Glycerol + Anteisopentadecanoylcardiolipin (B. subtilis)  (cytosol)
   Genes: cls

38. anteisoheptadecanoyl-Diacylglycerol kinase, EC 2.7.1.107
   ADP + 1,2-dianteisoheptadecanoyl-sn-glycerol 3-phosphate => ATP + 1,2-Dianteisoheptadecanoyl-sn-glycerol  (cytosol)

39. anteisoheptadecanoyl-UDP-glucosyltransferase (monoglucosyl)
   UDP-glucose + 1,2-Dianteisoheptadecanoyl-sn-glycerol => UDP + Monoglucosyl-1,2 dianteisoheptadecanoylglycerol  (cytosol)

40. anteisoheptadecanoyl-UDP-glucosyltransferase (diglucosyl)
   UDP-glucose + Monoglucosyl-1,2 dianteisoheptadecanoylglycerol => UDP + Diglucosyl-1,2 dianteisoheptadecanoylglycerol  (cytosol)

41. anteisoheptadecanoyl-lipoteichoic acid synthesis (n=24), linked, unsubstituted, EC 2.7.8.12
   24 CDPglycerol + Diglucosyl-1,2 dianteisoheptadecanoylglycerol => 24 CMP + 24 H+ + Anteisoheptadecanoyllipoteichoic acid (n=24), linked, unsubstituted  (cytosol)

42. anteisoheptadecanoyl-lipoteichoic acid synthesis (n=24), linked, N-acetylglucosamine substituted, EC 2.7.8.-
   24 UDP-N-acetylglucosamine + Anteisoheptadecanoyllipoteichoic acid (n=24), linked, unsubstituted <=> 24 UDP + Anteisoheptadecanoyllipoteichoic acid (n=24), linked, N-acetyl-D-glucosamine  (cytosol)
   Genes: HMPREF0389_RS07210

43. anteisoheptadecanoyl-lipoteichoic acid synthesis (n=24), unlinked, D-alanine substituted
   24 ATP + 24 D-Alanine + Anteisoheptadecanoyllipoteichoic acid (n=24), linked, unsubstituted => 24 PPi + 24 AMP + 48 H+ + Anteisoheptadecanoyllipoteichoic acid (n=24), linked, D-alanine substituted  (cytosol)

44. anteisoheptadecanoyl-lipoteichoic acid synthesis (n=24), linked, glucose substituted, EC 2.4.1.52
   24 UDP-glucose + Anteisoheptadecanoyllipoteichoic acid (n=24), linked, unsubstituted => 24 UDP + Anteisoheptadecanoyllipoteichoic acid (n=24), linked, glucose substituted  (cytosol)

45. anteisoheptadecanoyl-glycerol-3-phosphate O-acyltransferase, EC 2.3.1.15
   Glycerol-3-phosphate + fa12coa => CoA + 1-anteisoheptadecanoyl-sn-glycerol 3-phosphate  (cytosol)
   Genes: plsX and plsY

46. 12-methyl-tetra-decanoyl-ACP:[acyl-carrier-protein] transferase, EC 2.3.1.0
   CoA + 2 H+ + 12-methyl-tetra-decanoyl-ACP <=> fa4coa + ACP  (cytosol)
   Genes: fabD

47. anteisopentadecanoyl-glycerol-3-phosphate O-acyltransferase, EC 2.3.1.15
   Glycerol-3-phosphate + fa4coa => CoA + 1-anteisopentadecanoyl-sn-glycerol 3-phosphate  (cytosol)
   Genes: plsX and plsY

48. anteisopentadecanoyl-1-acylglycerol-3-phosphate O-acyltransferase, EC 2.3.1.51
   fa4coa + 1-anteisopentadecanoyl-sn-glycerol 3-phosphate => CoA + H+ + 1,2-dianteisopentadecanoyl-sn-glycerol 3-phosphate  (cytosol)
   Genes: HMPREF0389_RS06085

49. anteisopentadecanoyl-phosphatidate cytidylyltransferase, EC 2.7.7.41
   CTP + 1,2-dianteisopentadecanoyl-sn-glycerol 3-phosphate <=> PPi + H+ + CDP-1,2-dianteisopentadecanoylglycerol  (cytosol)
   Genes: HMPREF0389_RS02625

50. anteisopentadecanoyl-CDPdiacylglycerol-serine O-phosphatidyltransferase, EC 2.7.8.8
   L-Serine + CDP-1,2-dianteisopentadecanoylglycerol => CMP + 2 H+ + Dianteisopentadecanoylphosphatidylserine  (cytosol)
   Genes: HMPREF0389_RS03160

51. anteisopentadecanoyl-phosphatidylserine decarboxylase, EC 4.1.1.65
   2 H+ + Dianteisopentadecanoylphosphatidylserine <=> CO2 + Dianteisopentadecanoylphosphatidylethanolamine  (cytosol)
   Genes: HMPREF0389_RS03155

52. anteisopentadecanoyl-CDPdiacylglycerol:sn-glycerol-3-phosphate 3-phosphatidyltransferase, EC 2.7.8.5
   Glycerol-3-phosphate + CDP-1,2-dianteisopentadecanoylglycerol <=> CMP + Dianteisopentadecanoylphosphatidylglycerophosphate  (cytosol)
   Genes: pgsA

53. 12-methyl-tridecanoyl-ACP:[acyl-carrier-protein] transferase, EC 2.3.1.0
   CoA + 2 H+ + 12-methyl-tridecanoyl-ACP <=> fa1coa + ACP  (cytosol)
   Genes: fabD

54. isotetradecanoyl-1-acylglycerol-3-phosphate O-acyltransferase, EC 2.3.1.51
   fa1coa + 1-isotetradecanoyl-sn-glycerol 3-phosphate => CoA + H+ + 1,2-diisotetradecanoyl-sn-glycerol 3-phosphate  (cytosol)
   Genes: HMPREF0389_RS06085

55. isotetradecanoyl-phosphatidate cytidylyltransferase, EC 2.7.7.41
   CTP + 1,2-diisotetradecanoyl-sn-glycerol 3-phosphate <=> PPi + H+ + CDP-1,2-diisotetradecanoylglycerol  (cytosol)
   Genes: HMPREF0389_RS02625

56. isotetradecanoyl-CDPdiacylglycerol-serine O-phosphatidyltransferase, EC 2.7.8.8
   L-Serine + CDP-1,2-diisotetradecanoylglycerol => CMP + 2 H+ + Diisotetradecanoylphosphatidylserine  (cytosol)
   Genes: HMPREF0389_RS03160

57. isotetradecanoyl-phosphatidylserine decarboxylase, EC 4.1.1.65
   2 H+ + Diisotetradecanoylphosphatidylserine <=> CO2 + Diisotetradecanoylphosphatidylethanolamine  (cytosol)
   Genes: HMPREF0389_RS03155

58. isotetradecanoyl-CDPdiacylglycerol:sn-glycerol-3-phosphate 3-phosphatidyltransferase, EC 2.7.8.5
   Glycerol-3-phosphate + CDP-1,2-diisotetradecanoylglycerol <=> CMP + Diisotetradecanoylphosphatidylglycerophosphate  (cytosol)
   Genes: pgsA

59. isotetradecanoyl-glycerol-3-phosphate O-acyltransferase, EC 2.3.1.15
   Glycerol-3-phosphate + fa1coa => CoA + 1-isotetradecanoyl-sn-glycerol 3-phosphate  (cytosol)
   Genes: plsX and plsY

60. 15-methyl-hexa-decanoyl-ACP:[acyl-carrier-protein] transferase, EC 2.3.1.0
   CoA + 2 H+ + 15-methyl-hexa-decanoyl-ACP <=> fa11coa + ACP  (cytosol)
   Genes: fabD

61. isoheptadecanoyl-glycerol-3-phosphate O-acyltransferase, EC 2.3.1.15
   Glycerol-3-phosphate + fa11coa => CoA + 1-isoheptadecanoyl-sn-glycerol 3-phosphate  (cytosol)
   Genes: plsX and plsY

62. isoheptadecanoyl-1-acylglycerol-3-phosphate O-acyltransferase, EC 2.3.1.51
   fa11coa + 1-isoheptadecanoyl-sn-glycerol 3-phosphate => CoA + H+ + 1,2-diisoheptadecanoyl-sn-glycerol 3-phosphate  (cytosol)
   Genes: HMPREF0389_RS06085

63. isoheptadecanoyl-phosphatidate cytidylyltransferase, EC 2.7.7.41
   CTP + 1,2-diisoheptadecanoyl-sn-glycerol 3-phosphate <=> PPi + H+ + CDP-1,2-diisoheptadecanoylglycerol  (cytosol)
   Genes: HMPREF0389_RS02625

64. isoheptadecanoyl-CDPdiacylglycerol-serine O-phosphatidyltransferase, EC 2.7.8.8
   L-Serine + CDP-1,2-diisoheptadecanoylglycerol => CMP + 2 H+ + Diisoheptadecanoylphosphatidylserine  (cytosol)
   Genes: HMPREF0389_RS03160

65. isoheptadecanoyl-phosphatidylserine decarboxylase, EC 4.1.1.65
   2 H+ + Diisoheptadecanoylphosphatidylserine <=> CO2 + Diisoheptadecanoylphosphatidylethanolamine  (cytosol)
   Genes: HMPREF0389_RS03155

66. isoheptadecanoyl-CDPdiacylglycerol:sn-glycerol-3-phosphate 3-phosphatidyltransferase, EC 2.7.8.5
   Glycerol-3-phosphate + CDP-1,2-diisoheptadecanoylglycerol <=> CMP + Diisoheptadecanoylphosphatidylglycerophosphate  (cytosol)
   Genes: pgsA

67. isoheptadecanoyl-Phosphatidylglycerophosphate phosphohydrolase, EC 3.1.3.27
   H2O + Diisoheptadecanoylphosphatidylglycerophosphate => Phosphate + H+ + Diisoheptadecanoylphosphatidylglycerol  (cytosol)

68. isoheptadecanoyl-Diacylglycerol kinase, EC 2.7.1.107
   ADP + 1,2-diisoheptadecanoyl-sn-glycerol 3-phosphate => ATP + 1,2-Diisoheptadecanoyl-sn-glycerol  (cytosol)

69. isoheptadecanoyl-UDP-glucosyltransferase (monoglucosyl)
   UDP-glucose + 1,2-Diisoheptadecanoyl-sn-glycerol => UDP + Monoglucosyl-1,2 diisoheptadecanoylglycerol  (cytosol)

70. isoheptadecanoyl-UDP-glucosyltransferase (diglucosyl)
   UDP-glucose + Monoglucosyl-1,2 diisoheptadecanoylglycerol => UDP + Diglucosyl-1,2 diisoheptadecanoylglycerol  (cytosol)

71. isoheptadecanoyl-lipoteichoic acid synthesis (n=24), linked, unsubstituted, EC 2.7.8.12
   24 CDPglycerol + Diglucosyl-1,2 diisoheptadecanoylglycerol => 24 CMP + 24 H+ + Isoheptadecanoyllipoteichoic acid (n=24), linked, unsubstituted  (cytosol)

72. isoheptadecanoyl-lipoteichoic acid synthesis (n=24), linked, N-acetylglucosamine substituted, EC 2.7.8.-
   24 UDP-N-acetylglucosamine + Isoheptadecanoyllipoteichoic acid (n=24), linked, unsubstituted <=> 24 UDP + Isoheptadecanoyllipoteichoic acid (n=24), linked, N-acetyl-D-glucosamine  (cytosol)
   Genes: HMPREF0389_RS07210

73. isoheptadecanoyl-lipoteichoic acid synthesis (n=24), unlinked, D-alanine substituted
   24 ATP + 24 D-Alanine + Isoheptadecanoyllipoteichoic acid (n=24), linked, unsubstituted => 24 PPi + 24 AMP + 48 H+ + Isoheptadecanoyllipoteichoic acid (n=24), linked, D-alanine substituted  (cytosol)

74. isoheptadecanoyl-lipoteichoic acid synthesis (n=24), linked, glucose substituted, EC 2.4.1.52
   24 UDP-glucose + Isoheptadecanoyllipoteichoic acid (n=24), linked, unsubstituted => 24 UDP + Isoheptadecanoyllipoteichoic acid (n=24), linked, glucose substituted  (cytosol)

75. 14-methyl-pentadecanoyl-ACP:[acyl-carrier-protein] transferase, EC 2.3.1.0
   CoA + 2 H+ + 14-methyl-pentadecanoyl-ACP <=> fa6coa + ACP  (cytosol)
   Genes: fabD

76. isohexadecanoyl-1-acylglycerol-3-phosphate O-acyltransferase, EC 2.3.1.51
   fa6coa + 1-isohexadecanoyl-sn-glycerol 3-phosphate => CoA + H+ + 1,2-diisohexadecanoyl-sn-glycerol 3-phosphate  (cytosol)
   Genes: HMPREF0389_RS06085

77. isohexadecanoyl-phosphatidate cytidylyltransferase, EC 2.7.7.41
   CTP + 1,2-diisohexadecanoyl-sn-glycerol 3-phosphate <=> PPi + H+ + CDP-1,2-diisohexadecanoylglycerol  (cytosol)
   Genes: HMPREF0389_RS02625

78. isohexadecanoyl-CDPdiacylglycerol-serine O-phosphatidyltransferase, EC 2.7.8.8
   L-Serine + CDP-1,2-diisohexadecanoylglycerol => CMP + 2 H+ + Diisohexadecanoylphosphatidylserine  (cytosol)
   Genes: HMPREF0389_RS03160

79. isohexadecanoyl-phosphatidylserine decarboxylase, EC 4.1.1.65
   2 H+ + Diisohexadecanoylphosphatidylserine <=> CO2 + Diisohexadecanoylphosphatidylethanolamine  (cytosol)
   Genes: HMPREF0389_RS03155

80. isohexadecanoyl-CDPdiacylglycerol:sn-glycerol-3-phosphate 3-phosphatidyltransferase, EC 2.7.8.5
   Glycerol-3-phosphate + CDP-1,2-diisohexadecanoylglycerol <=> CMP + Diisohexadecanoylphosphatidylglycerophosphate  (cytosol)
   Genes: pgsA

81. isohexadecanoyl-glycerol-3-phosphate O-acyltransferase, EC 2.3.1.15
   Glycerol-3-phosphate + fa6coa => CoA + 1-isohexadecanoyl-sn-glycerol 3-phosphate  (cytosol)
   Genes: plsX and plsY

82. 3-methylbutanoyl-CoA:[acyl-carrier-protein] transferase, EC 2.3.1.0
   Isovaleryl-CoA + ACP <=> CoA + H+ + isovaleryl-ACP  (cytosol)
   Genes: fabD

83. 3-methylbutanoyl-ACP:malonyl-[acyl-carrier-protein] C-acyltransferase (decarboxylating), EC 2.3.1.0
   Malonyl-acyl-carrierprotein- + isovaleryl-ACP => CO2 + ACP + 5-methyl-3-oxo-hexanoyl-ACP  (cytosol)
   Genes: fabF and HMPREF0389_RS06980

84. 5-methyl-3-oxo-hexanoyl-ACP:NADP+ oxidoreductase, EC 1.1.1.0
   NADPH + H+ + 5-methyl-3-oxo-hexanoyl-ACP <=> NADP + 5-methyl-3-hydroxy-hexanoyl-ACP  (cytosol)
   Genes: HMPREF0389_RS06825 and fabG and ymfI

85. 5-methyl-3-hydroxy-hexanoyl-ACP hydro-lyase, EC 4.2.1.0
   5-methyl-3-hydroxy-hexanoyl-ACP => H2O + 5-methyl-trans-hex-2-enoyl-ACP  (cytosol)

86. 5-methyl-trans-hex-2-enoyl-ACP:NADP+ oxidoreductase (A-specific), EC 1.3.1.0
   NADPH + H+ + 5-methyl-trans-hex-2-enoyl-ACP => NADP + 5-methyl-hexanoyl-ACP  (cytosol)

87. 5-methyl-hexanoyl-ACP:malonyl-[acyl-carrier-protein] C-acyltransferase (decarboxylating), EC 2.3.1.0
   Malonyl-acyl-carrierprotein- + 5-methyl-hexanoyl-ACP => CO2 + ACP + 7-methyl-3-oxo-octanoyl-ACP  (cytosol)
   Genes: HMPREF0389_RS06980 and fabF

88. 7-methyl-3-oxo-octanoyl-ACP:NADP+ oxidoreductase, EC 1.1.1.0
   NADPH + H+ + 7-methyl-3-oxo-octanoyl-ACP <=> NADP + 7-methyl-3-hydroxy-octanoyl-ACP  (cytosol)
   Genes: HMPREF0389_RS06825 and fabG and ymfI

89. 7-methyl-3-hydroxy-octanoyl-ACP hydro-lyase, EC 4.2.1.0
   7-methyl-3-hydroxy-octanoyl-ACP => H2O + 7-methyl-trans-oct-2-enoyl-ACP  (cytosol)

90. 7-methyl-trans-oct-2-enoyl-ACP:NADP+ oxidoreductase (A-specific), EC 1.3.1.0
   NADPH + H+ + 7-methyl-trans-oct-2-enoyl-ACP => NADP + 7-methyl-octanoyl-ACP  (cytosol)

91. 7-methyl-octanoyl-ACP:malonyl-[acyl-carrier-protein] C-acyltransferase (decarboxylating), EC 2.3.1.0
   Malonyl-acyl-carrierprotein- + 7-methyl-octanoyl-ACP => CO2 + ACP + 9-methyl-3-oxo-decanoyl-ACP  (cytosol)
   Genes: HMPREF0389_RS06980 and fabF

92. 9-methyl-3-oxo-decanoyl-ACP:NADP+ oxidoreductase, EC 1.1.1.0
   NADPH + H+ + 9-methyl-3-oxo-decanoyl-ACP <=> NADP + 9-methyl-3-hydroxy-decanoyl-ACP  (cytosol)
   Genes: HMPREF0389_RS06825 and fabG and ymfI

93. 9-methyl-3-hydroxy-decanoyl-ACP hydro-lyase, EC 4.2.1.0
   9-methyl-3-hydroxy-decanoyl-ACP => H2O + 9-methyl-trans-dec-2-enoyl-ACP  (cytosol)

94. 9-methyl-trans-dec-2-enoyl-ACP:NADP+ oxidoreductase (A-specific), EC 1.3.1.0
   NADPH + H+ + 9-methyl-trans-dec-2-enoyl-ACP => NADP + 9-methyl-decanoyl-ACP  (cytosol)

95. 9-methyl-decanoyl-ACP:malonyl-[acyl-carrier-protein] C-acyltransferase (decarboxylating), EC 2.3.1.0
   Malonyl-acyl-carrierprotein- + 9-methyl-decanoyl-ACP => CO2 + ACP + 11-methyl-3-oxo-dodecanoyl-ACP  (cytosol)
   Genes: fabF and HMPREF0389_RS06980

96. 11-methyl-3-oxo-dodecanoyl-ACP:NADP+ oxidoreductase, EC 1.1.1.0
   NADPH + H+ + 11-methyl-3-oxo-dodecanoyl-ACP <=> NADP + 11-methyl-3-hydroxy-dodecanoyl-ACP  (cytosol)
   Genes: HMPREF0389_RS06825 and fabG and ymfI